1382920.3 (emmamglass/PATHGENN): Glycolysis / Gluconeogenesis
Organism: Helicobacter pylori oki102
16 reactions and 23 genes.
The model file names no subsystems; reactions are grouped by the subsystem or pathway that their identifiers have in BiGG, VMH, KEGG or MetaCyc, so a group may be only a fragment of its pathway.
The model names genes by KEGG entries, such as hpy:HP1109. These are probably homologs, not this organism's own genes.

- CoA + Pyruvate + 2 Oxidizedferredoxin ⇌ CO2 + Acetyl-CoA + H+ + 2 Reducedferredoxin in the cytosol. pyruvate synthase (EC 1.2.7.-, 1.2.7.1), encoded by hpy:HP1109 or hpyb:HPOKI102_04065 or hhp:HPSH112_04070 or hpyb:HPOKI102_05845 or hpyb:HPOKI102_05840 or hpyb:HPOKI102_05830.
- ATP + CoA + Acetate → PPi + AMP + Acetyl-CoA + H+ in the cytosol. Acetyl-Coa Synthetase (EC 6.2.1.1), encoded by hpyb:HPOKI102_02315 or lok:Loa_02491.
- 3-Phosphoglycerate ⇌ 2-Phospho-D-glycerate in the cytosol. 2-Phospho-D-glycerate 2,3-phosphomutase (EC 5.4.2.1, 5.4.2.11, 5.4.2.12), encoded by hpyb:HPOKI102_05085.
- 2-Phospho-D-glycerate ⇌ H2O + Phosphoenolpyruvate in the cytosol. 14-3-2-protein (EC 4.2.1.11), encoded by hpyb:HPOKI102_01070.
- ATP + 3-Phosphoglycerate ⇌ ADP + 1,3-Bisphospho-D-glycerate in the cytosol. 3-PGK (EC 2.7.2.3), encoded by hpyb:HPOKI102_07105.
- NAD + Phosphate + Glyceraldehyde3-phosphate ⇌ NADH + H+ + 1,3-Bisphospho-D-glycerate in the cytosol. 3-phosphoglyceraldehyde dehydrogenase (EC 1.2.1.12, 1.2.1.59), encoded by hpyb:HPOKI102_07110 or hpyb:HPOKI102_04815.
- Ethanol + NAD ⇌ NADH + H+ + Acetaldehyde in the cytosol. ALCOHOL-DEHYDROG-RXN (EC 1.1.1.1, 1.1.1.71), encoded by ams:AMIS_46280 or nic:DSQ20_07550 or hya:HY04AAS1_1631.
- 1,6-di-O-phosphonato-beta-D-fructofuranose ⇌ Glycerone-phosphate + Glyceraldehyde3-phosphate in the cytosol. 1,6-Diphosphofructose aldolase (EC 4.1.2.13), encoded by hpp:HPP12_0173.
- Glyceraldehyde3-phosphate ⇌ Glycerone-phosphate in the cytosol. Triosephosphate Isomerase (EC 5.3.1.1), encoded by hpyb:HPOKI102_01265.
- ALPHA-D-GLUCOSE + ATP ⇌ ADP + H+ + 6-O-phosphonato-alpha-D-glucopyranose in the cytosol. ATP:alpha-D-glucose 6-phosphotransferase (EC 2.7.1.1, 2.7.1.2), encoded by hpyb:HPOKI102_05790.
- 6-O-phosphonato-alpha-D-glucopyranose ⇌ 6-O-phosphonato-beta-D-fructofuranose in the cytosol. RXN-6182 (EC 5.3.1.9), encoded by hpyb:HPOKI102_06155.
- H2O + 1,6-di-O-phosphonato-beta-D-fructofuranose ⇌ Phosphate + 6-O-phosphonato-beta-D-fructofuranose in the cytosol. D-fructose 1,6-diphosphatase (EC 3.1.3.11), encoded by hpyb:HPOKI102_07855.
- beta-D-Glucose + ATP ⇌ ADP + H+ + beta-D-Glucose 6-phosphate in the cytosol. Glucokinase (EC 2.7.1.1, 2.7.1.2), encoded by hpyb:HPOKI102_05790.
- D-glucose-6-phosphate ⇌ beta-D-Glucose 6-phosphate in the cytosol. Glucose-6-Phosphate Isomerase (EC 5.1.3.15, 5.3.1.9), encoded by hpyb:HPOKI102_06155.
- beta-D-Glucose 6-phosphate ⇌ D-fructose-6-phosphate in the cytosol. Glucose-6-Phosphate Isomerase (EC 5.3.1.9), encoded by hpyb:HPOKI102_06155.
- Glucose-1-phosphate ⇌ D-glucose-6-phosphate in the cytosol. Phosphoglucomutase (EC 5.4.2.2, 5.4.2.5), encoded by stur:STURON_00823 or hpyb:HPOKI102_06760.

Genes: hpyb:HPOKI102_06155, hpy:HP1109, hpyb:HPOKI102_04065, hhp:HPSH112_04070, hpyb:HPOKI102_05845, hpyb:HPOKI102_05840, hpyb:HPOKI102_05830, hpyb:HPOKI102_02315, lok:Loa_02491, hpyb:HPOKI102_05085, hpyb:HPOKI102_07105, hpyb:HPOKI102_01265, ams:AMIS_46280, nic:DSQ20_07550, hya:HY04AAS1_1631, hpp:HPP12_0173, hpyb:HPOKI102_07110, hpyb:HPOKI102_04815, hpyb:HPOKI102_01070, hpyb:HPOKI102_05790, hpyb:HPOKI102_07855, stur:STURON_00823, hpyb:HPOKI102_06760